C5-Branched dibasic acid metabolism - Glaesserella parasuis KL0318
KEGG pathway hpak00660
Organism: Glaesserella parasuis KL0318 (Prokaryotes > Bacteria > other Gammaproteobacteria > Glaesserella)
Derived from the reference map by orthology, which does not show that the pathway is active here.
Class: Metabolism > Carbohydrate metabolism

Isoleucine biosynthesis, pyruvate => 2-oxobutanoate (module M00535, partly present)
Step 1: Pyruvate => (R)-2-Methylmalate. Reaction R07399. No gene is listed for this step.
Step 2: (R)-2-Methylmalate <=> 2-Methylmaleate. (R)-2-Methylmalate <=> 2-Methylmaleate + H2O (R03896, EC 4.2.1.35). Catalysed by 3-isopropylmalate/(R)-2-methylmalate dehydratase large subunit: JT17_01910; 3-isopropylmalate/(R)-2-methylmalate dehydratase small subunit: leuD (JT17_01915).
Step 3: 2-Methylmaleate <=> D-erythro-3-Methylmalate. 2-Methylmaleate + H2O <=> D-erythro-3-Methylmalate (R03898, EC 4.2.1.35). Catalysed by 3-isopropylmalate/(R)-2-methylmalate dehydratase large subunit: JT17_01910; 3-isopropylmalate/(R)-2-methylmalate dehydratase small subunit: leuD.
Step 4: D-erythro-3-Methylmalate <=> 2-Oxobutanoate. 2-Oxobutanoate + CO2 + NADH + H+ <=> D-erythro-3-Methylmalate + NAD+ (R00994, EC 1.1.1.85). Catalysed by 3-isopropylmalate dehydrogenase: JT17_03470.

Further reactions
* Pyruvate => (S)-2-Acetolactate. (S)-2-Acetolactate + CO2 <=> 2 Pyruvate (R00226, EC 2.2.1.6). Catalysed by acetolactate synthase I/II/III large subunit: JT17_02880, JT17_03475; acetolactate synthase I/III small subunit: ilvH (JT17_03480); acetolactate synthase II small subunit: JT17_02875.
* Itaconate <=> Itaconyl-CoA. ATP + Itaconate + CoA <=> ADP + Orthophosphate + Itaconyl-CoA (R02404, EC 6.2.1.5). Catalysed by succinyl-CoA synthetase alpha subunit: JT17_00150; succinyl-CoA synthetase beta subunit: sucC (JT17_00155).
